One subsystem of universe_grampos (cdanielmachado/carveme), a genome-scale metabolic model of an organism or community that the file does not name: 518 reactions (part 2 of 3).
The model file names no subsystems; reactions are grouped by the subsystem or pathway that their identifiers have in BiGG, VMH, KEGG or MetaCyc, so a group may be only a fragment of its pathway.

177. FMN transporter, periplasm
   FMN C17H19N4O9P [cytosol] => FMN C17H19N4O9P [periplasm]

178. Formamide transport
   Formamide [cytosol] <=> Formamide [periplasm]

179. Fructoselysine transport via proton symport (periplasm)
   Fructoselysine [periplasm] + H+ [periplasm] => Fructoselysine [cytosol] + H+ [cytosol]

180. D-fructuronate transport via proton symport, reversible (periplasm)
   D-Fructuronate [periplasm] + H+ [periplasm] => D-Fructuronate [cytosol] + H+ [cytosol]

181. L-fucose transport via proton symport (periplasm)
   L-Fucose [periplasm] + H+ [periplasm] => L-Fucose [cytosol] + H+ [cytosol]

182. Fumarate transport via proton symport (2 H) (periplasm)
   Fumarate [periplasm] + 2 H+ [periplasm] => Fumarate [cytosol] + 2 H+ [cytosol]

183. Fumarate transport via proton symport (3 H) (periplasm)
   Fumarate [periplasm] + 3 H+ [periplasm] => Fumarate [cytosol] + 3 H+ [cytosol]

184. Sn-glycerol-3-phosphocholine transport via ABC system (periplasm)
   ATP [cytosol] + Sn-Glycero-3-phosphocholine [periplasm] + H2O [cytosol] => ADP [cytosol] + Sn-Glycero-3-phosphocholine [cytosol] + H+ [cytosol] + Phosphate [cytosol]

185. Sn-glycerol-3-phosphoethanolamine transport via ABC system (periplasm)
   ATP [cytosol] + Sn-Glycero-3-phosphoethanolamine [periplasm] + H2O [cytosol] => ADP [cytosol] + Sn-Glycero-3-phosphoethanolamine [cytosol] + H+ [cytosol] + Phosphate [cytosol]

186. Sn-glycerol-3-phosphoglycerol transport via ABC system (periplasm)
   ATP [cytosol] + Glycerophosphoglycerol [periplasm] + H2O [cytosol] => ADP [cytosol] + Glycerophosphoglycerol [cytosol] + H+ [cytosol] + Phosphate [cytosol]

187. Sn-glycerol-3-phosphoethanolamine transport via ABC system (periplasm)
   ATP [cytosol] + Sn-Glycero-3-phospho-1-inositol [periplasm] + H2O [cytosol] => ADP [cytosol] + Sn-Glycero-3-phospho-1-inositol [cytosol] + H+ [cytosol] + Phosphate [cytosol]

188. Sn-glycerol-3-phosphoserine transport via ABC system (periplasm)
   ATP [cytosol] + Glycerophosphoserine [periplasm] + H2O [cytosol] => ADP [cytosol] + Glycerophosphoserine [cytosol] + H+ [cytosol] + Phosphate [cytosol]

189. Glucose-6-phosphate transport via phosphate antiport (periplasm)
   D-Glucose 6-phosphate [periplasm] + 2 Phosphate [cytosol] => D-Glucose 6-phosphate [cytosol] + 2 Phosphate [periplasm]

190. L-galactonate transport via proton symport (periplasm)
   L-Galactonate [periplasm] + H+ [periplasm] => L-Galactonate [cytosol] + H+ [cytosol]

191. D-galactonate transport via proton symport (periplasm)
   D-Galactonate [periplasm] + H+ [periplasm] => D-Galactonate [cytosol] + H+ [cytosol]

192. D-galactarte transport via proton symport, reversible (periplasm)
   D-Galactarate [periplasm] + H+ [periplasm] => D-Galactarate [cytosol] + H+ [cytosol]

193. D-galacturonate transport via proton symport, reversible (periplasm)
   D-Galacturonate [periplasm] + H+ [periplasm] => D-Galacturonate [cytosol] + H+ [cytosol]

194. D-galactose transport via ABC system (periplasm), EC 3.6.3.17
   ATP [cytosol] + D-Galactose [periplasm] + H2O [cytosol] => ADP [cytosol] + D-Galactose [cytosol] + H+ [cytosol] + Phosphate [cytosol]

195. D-galactose transport in via proton symport (periplasm)
   D-Galactose [periplasm] + H+ [periplasm] => D-Galactose [cytosol] + H+ [cytosol]

196. D-Glucosamine 6-phosphate transport via phosphate antiport (periplasm)
   D-Glucosamine 6-phosphate [periplasm] + 2 Phosphate [cytosol] => D-Glucosamine 6-phosphate [cytosol] + 2 Phosphate [periplasm]

197. GAproton symport transport
   Gallic acid [periplasm] + H+ [periplasm] => Gallic acid [cytosol] + H+ [cytosol]

198. Glycaldehyde transport via ABC system  periplasm
   ATP [cytosol] + Glycolaldehyde [periplasm] + H2O [cytosol] => ADP [cytosol] + Glycolaldehyde [cytosol] + H+ [cytosol] + Phosphate [cytosol]

199. D-gluconate transport via proton symport, reversible (periplasm)
   D-Gluconate [periplasm] + H+ [periplasm] => D-Gluconate [cytosol] + H+ [cytosol]

200. D-glucarate transport via proton symport, reversible (periplasm)
   D-Glucarate [periplasm] + H+ [periplasm] => D-Glucarate [cytosol] + H+ [cytosol]

201. D-glucuronate transport via proton symport, reversible (periplasm)
   D-Glucuronate [periplasm] + H+ [periplasm] => D-Glucuronate [cytosol] + H+ [cytosol]

202. D-glucose transport via ABC system (periplasm), EC 3.6.3.17
   ATP [cytosol] + D-Glucose [periplasm] + H2O [cytosol] => ADP [cytosol] + D-Glucose [cytosol] + H+ [cytosol] + Phosphate [cytosol]

203. D-glucose transport in via proton symport (periplasm)
   D-Glucose [periplasm] + H+ [periplasm] => D-Glucose [cytosol] + H+ [cytosol]

204. L-glutamine transport via ABC system (periplasm), EC 3.6.3.21
   ATP [cytosol] + L-Glutamine [periplasm] + H2O [cytosol] => ADP [cytosol] + L-Glutamine [cytosol] + H+ [cytosol] + Phosphate [cytosol]

205. Glutarate reversible transport via symport  periplasm
   Glutarate [periplasm] + H+ [periplasm] => Glutarate [cytosol] + H+ [cytosol]

206. L-glutamate transport via ABC system (periplasm), EC 3.6.3.21
   ATP [cytosol] + L-Glutamate [periplasm] + H2O [cytosol] => ADP [cytosol] + L-Glutamate [cytosol] + H+ [cytosol] + Phosphate [cytosol]

207. 4-aminobutyrate/glutamate antiport (periplasm)
   4-Aminobutanoate [cytosol] + L-Glutamate [periplasm] <=> 4-Aminobutanoate [periplasm] + L-Glutamate [cytosol]

208. 4-aminobutyrate transport in via proton symport (periplasm)
   4-Aminobutanoate [periplasm] + H+ [periplasm] => 4-Aminobutanoate [cytosol] + H+ [cytosol]

209. L-glutamate transport via proton symport, reversible (periplasm)
   L-Glutamate [periplasm] + H+ [periplasm] => L-Glutamate [cytosol] + H+ [cytosol]

210. Na+/glutamate symport (periplasm)
   L-Glutamate [periplasm] + Sodium [periplasm] => L-Glutamate [cytosol] + Sodium [cytosol]

211. Glyceraldehyde facilitated diffusion (periplasm)
   D-Glyceraldehyde [periplasm] <=> D-Glyceraldehyde [cytosol]

212. Sn-Glycerol 2-phosphate transport via ABC system (periplasm)
   ATP [cytosol] + Glycerol 2-phosphate [periplasm] + H2O [cytosol] => ADP [cytosol] + Glycerol 2-phosphate [cytosol] + H+ [cytosol] + Phosphate [cytosol]

213. Sn-Glycerol 3-phosphate transport via ABC system (periplasm), EC 3.6.3.20
   ATP [cytosol] + Glycerol 3-phosphate [periplasm] + H2O [cytosol] => ADP [cytosol] + Glycerol 3-phosphate [cytosol] + H+ [cytosol] + Phosphate [cytosol]

214. Glycerol-3-phosphate : phosphate antiporter (periplasm)
   Glycerol 3-phosphate [periplasm] + Phosphate [cytosol] => Glycerol 3-phosphate [cytosol] + Phosphate [periplasm]

215. D-glycerate transport via proton symport, reversible (periplasm)
   (R)-Glycerate [periplasm] + H+ [periplasm] => (R)-Glycerate [cytosol] + H+ [cytosol]

216. Glycolate transport via proton symport, reversible (periplasm)
   Glycolate [periplasm] + H+ [periplasm] => Glycolate [cytosol] + H+ [cytosol]

217. Glycolate transport via sodium symport (periplasm)
   Glycolate [periplasm] + Sodium [periplasm] => Glycolate [cytosol] + Sodium [cytosol]

218. Glycerol transport via channel (periplasm)
   Glycerol [cytosol] <=> Glycerol [periplasm]

219. Guanine transport in via proton symport (periplasm)
   Guanine [periplasm] + H+ [periplasm] => Guanine [cytosol] + H+ [cytosol]

220. Guanine transport via diffusion (periplasm)
   Guanine [periplasm] <=> Guanine [cytosol]

221. L-gulonate transport
   L-gulonate [periplasm] + H+ [periplasm] => L-gulonate [cytosol] + H+ [cytosol]

222. Bicarbonate transport (Na/HCO3 cotransport periplasme)
   Bicarbonate [periplasm] + Sodium [periplasm] => Bicarbonate [cytosol] + Sodium [cytosol]

223. H2O transport via diffusion (periplasm)
   H2O [periplasm] <=> H2O [cytosol]

224. H2s transport (periplasm)
   Hydrogen sulfide [cytosol] => Hydrogen sulfide [periplasm]

225. Hydrogen transport diffusion (periplasm)
   Hydrogen [periplasm] <=> Hydrogen [cytosol]

226. S 3 Hydroxyacetylthio acid transport diffusion C40   periplasm
   3 Hydroxy 4 acetylthiobutanoic acid [periplasm] <=> 3 Hydroxy 4 acetylthiobutanoic acid [cytosol]

227. 3-hydroxycinnamic acid transport via proton symport, reversible (periplasm)
   3-hydroxycinnamic acid [periplasm] + H+ [periplasm] => 3-hydroxycinnamic acid [cytosol] + H+ [cytosol]

228. Hexanoate transport via proton symport, reversible (periplasm)
   H+ [periplasm] + Hexanoate (n-C6:0) [periplasm] => H+ [cytosol] + Hexanoate (n-C6:0) [cytosol]

229. Mercury  Hg2  transport via diffusion  periplasm to cytoplasm
   Mercury charged 2 [periplasm] => Mercury charged 2 [cytosol]

230. Homogentisate transport in via proton symport  periplam
   H+ [periplasm] + Homogentisate [periplasm] => H+ [cytosol] + Homogentisate [cytosol]

231. L-histidine transport via ABC system (periplasm), EC 3.6.3.21
   ATP [cytosol] + H2O [cytosol] + L-Histidine [periplasm] => ADP [cytosol] + H+ [cytosol] + L-Histidine [cytosol] + Phosphate [cytosol]

232. L-histidine reversible transport via proton symport (periplasm)
   H+ [periplasm] + L-Histidine [periplasm] => H+ [cytosol] + L-Histidine [cytosol]

233. 3-(3-hydroxyphenyl)propionate transport via proton symport, reversible (periplasm)
   3-(3-hydroxy-phenyl)propionate [periplasm] + H+ [periplasm] => 3-(3-hydroxy-phenyl)propionate [cytosol] + H+ [cytosol]

234. Hypoxanthine transport in via proton symport (periplasm)
   H+ [periplasm] + Hypoxanthine [periplasm] => H+ [cytosol] + Hypoxanthine [cytosol]

235. Hypoxanthine transport (periplasm)
   Hypoxanthine [periplasm] <=> Hypoxanthine [cytosol]

236. Citrate transport via sodium symport  periplasm
   Isocitrate [periplasm] + Sodium [periplasm] => Isocitrate [cytosol] + Sodium [cytosol]

237. Isocitrate transport in via proton symport
   H+ [periplasm] + Isocitrate [periplasm] => H+ [cytosol] + Isocitrate [cytosol]

238. Isocitrate transport periplasm
   Isocitrate [periplasm] => Isocitrate [cytosol]

239. L-idonate transport via proton symport, reversible (periplasm), EC 3.6.3
   H+ [periplasm] + L-Idonate [periplasm] => H+ [cytosol] + L-Idonate [cytosol]

240. Indole transport via proton symport, irreversible (periplasm)
   H+ [periplasm] + Indole [periplasm] => H+ [cytosol] + Indole [cytosol]

241. Indole transport via proton symport, reversible (periplasm)
   H+ [periplasm] + Indole [periplasm] => H+ [cytosol] + Indole [cytosol]

242. Indole transport diffusion   irreversible
   Indole [periplasm] => Indole [cytosol]

243. Na+/myo-inositol symporter (periplasm)
   Myo-Inositol [periplasm] + Sodium [periplasm] => Myo-Inositol [cytosol] + Sodium [cytosol]

244. Isethionate transport via ABC system (periplasm)
   ATP [cytosol] + H2O [cytosol] + Isethionic acid [periplasm] => ADP [cytosol] + H+ [cytosol] + Isethionic acid [cytosol] + Phosphate [cytosol]

245. L-alanyl-D-glutamate transport in via proton symport (periplasm)
   L-alanine-D-glutamate [periplasm] + H+ [periplasm] => L-alanine-D-glutamate [cytosol] + H+ [cytosol]

246. L-alanyl-L-glutamate transport in via proton symport (periplasm)
   L-alanine-L-glutamate [periplasm] + H+ [periplasm] => L-alanine-L-glutamate [cytosol] + H+ [cytosol]

247. L-cysteate transport via ABC system (periplasm)
   L-Cysteate [periplasm] + ATP [cytosol] + H2O [cytosol] => L-Cysteate [cytosol] + ADP [cytosol] + H+ [cytosol] + Phosphate [cytosol]

248. Lipoate transport via proton symport (periplasm)
   H+ [periplasm] + Lipoate [periplasm] => H+ [cytosol] + Lipoate [cytosol]

249. L-Lyxose transport via proton symport (periplasm)
   H+ [periplasm] + L-Lyxose [periplasm] => H+ [cytosol] + L-Lyxose [cytosol]

250. L-lactate reversible transport via proton symport (periplasm)
   H+ [periplasm] + L-Lactate [periplasm] => H+ [cytosol] + L-Lactate [cytosol]

251. D-Malate transport via proton symport (2 H) (periplasm)
   2 H+ [periplasm] + D-Malate [periplasm] => 2 H+ [cytosol] + D-Malate [cytosol]

252. Maltohexaose transport via ABC system (periplasm)
   ATP [cytosol] + H2O [cytosol] + Maltohexaose [periplasm] => ADP [cytosol] + H+ [cytosol] + Maltohexaose [cytosol] + Phosphate [cytosol]

253. Maltopentaose transport via ABC system (periplasm)
   ATP [cytosol] + H2O [cytosol] + Maltopentaose [periplasm] => ADP [cytosol] + H+ [cytosol] + Maltopentaose [cytosol] + Phosphate [cytosol]

254. Maltotriose transport via ABC system (periplasm), EC 3.6.3
   ATP [cytosol] + H2O [cytosol] + Maltotriose [periplasm] => ADP [cytosol] + H+ [cytosol] + Maltotriose [cytosol] + Phosphate [cytosol]

255. Maltotetraose transport via ABC system (periplasm), EC 3.6.3
   ATP [cytosol] + H2O [cytosol] + Maltotetraose [periplasm] => ADP [cytosol] + H+ [cytosol] + Maltotetraose [cytosol] + Phosphate [cytosol]

256. Maltose transport via ABC system (periplasm), EC 3.6.3.19
   ATP [cytosol] + H2O [cytosol] + Maltose [periplasm] => ADP [cytosol] + H+ [cytosol] + Maltose [cytosol] + Phosphate [cytosol]

257. Mannose-6-phosphate transport via phosphate antiport (periplasm)
   D-Mannose 6-phosphate [periplasm] + 2 Phosphate [cytosol] => D-Mannose 6-phosphate [cytosol] + 2 Phosphate [periplasm]

258. Cytosine transport in via proton symport  periplasm
   5-Methylcytosine [periplasm] + H+ [periplasm] => 5-Methylcytosine [cytosol] + H+ [cytosol]

259. Methanol reversible transport via diffusion (periplasm)
   Methanol [periplasm] <=> Methanol [cytosol]

260. D-methionine transport via ABC system (periplasm)
   ATP [cytosol] + H2O [cytosol] + D-Methionine [periplasm] => ADP [cytosol] + H+ [cytosol] + D-Methionine [cytosol] + Phosphate [cytosol]

261. 1-O-methyl-Beta-D-glucuronate transport via proton symport (periplasm)
   H+ [periplasm] + 1-O-methyl-Beta-D-glucuronate [periplasm] => H+ [cytosol] + 1-O-methyl-Beta-D-glucuronate [cytosol]

262. L-methionine S-oxide transport via ABC system (periplasm)
   ATP [cytosol] + H2O [cytosol] + L-Methionine Sulfoxide [periplasm] => ADP [cytosol] + H+ [cytosol] + L-Methionine Sulfoxide [cytosol] + Phosphate [cytosol]

263. L-methionine R-oxide transport via ABC system (periplasm)
   ATP [cytosol] + H2O [cytosol] + L-methionine-R-sulfoxide [periplasm] => ADP [cytosol] + H+ [cytosol] + L-methionine-R-sulfoxide [cytosol] + Phosphate [cytosol]

264. Magnesium transport in via proton symport (periplasm)
   H+ [periplasm] + Magnesium [periplasm] => H+ [cytosol] + Magnesium [cytosol]

265. S-methylmethionine permease (periplasm)
   H+ [periplasm] + S-Methyl-L-methionine [periplasm] => H+ [cytosol] + S-Methyl-L-methionine [cytosol]

266. Methanesulfonate transport via ABC system (periplasm)
   ATP [cytosol] + H2O [cytosol] + Methanesulfonate [periplasm] => ADP [cytosol] + H+ [cytosol] + Methanesulfonate [cytosol] + Phosphate [cytosol]

267. Passive diffusion
   M-Xylene [periplasm] <=> M-Xylene [cytosol]

268. Nitrogen exchange, diffusion (periplasm)
   Nitrogen [periplasm] <=> Nitrogen [cytosol]

269. Nicotinic acid transport via proton symport  periplasm
   H+ [periplasm] + Nicotinate [periplasm] => H+ [cytosol] + Nicotinate [cytosol]

270. Nicotinic acid uptake (periplasm)
   Nicotinate [periplasm] => Nicotinate [cytosol]

271. Ammonia transport out via proton antiport
   H+ [periplasm] + Ammonium [cytosol] => H+ [cytosol] + Ammonium [periplasm]

272. NMN permease (periplasm)
   NMN [periplasm] => NMN [cytosol]

273. NMN transport via NMN glycohydrolase (periplasm), EC 3.2.2.14
   H2O [cytosol] + NMN [periplasm] => H+ [cytosol] + Nicotinamide [cytosol] + Alpha-D-Ribose 5-phosphate [cytosol]

274. Nitrate transport via ABC system (periplasm), EC 3.6.3.26
   ATP [cytosol] + H2O [cytosol] + Nitrate [periplasm] => ADP [cytosol] + H+ [cytosol] + Nitrate [cytosol] + Phosphate [cytosol]

275. Nitrate transport in via proton symport (periplasm)
   H+ [periplasm] + Nitrate [periplasm] => H+ [cytosol] + Nitrate [cytosol]

276. Oxaloacetate transport via proton symport 2 H  periplasm
   2 H+ [periplasm] + Oxaloacetate [periplasm] => 2 H+ [cytosol] + Oxaloacetate [cytosol]

277. Orotate transport via proton symport (2 H) (periplasm)
   2 H+ [periplasm] + Orotate [periplasm] => 2 H+ [cytosol] + Orotate [cytosol]

278. Phosphatidate transport via ABC system (n-C12:0, periplasm)
   ATP [cytosol] + H2O [cytosol] + 1,2-didodecanoyl-sn-glycerol 3-phosphate [cytosol] => ADP [cytosol] + H+ [cytosol] + 1,2-didodecanoyl-sn-glycerol 3-phosphate [periplasm] + Phosphate [cytosol]

279. Phosphatidate transport via ABC system (n-C14:0, periplasm)
   ATP [cytosol] + H2O [cytosol] + 1,2-ditetradecanoyl-sn-glycerol 3-phosphate [cytosol] => ADP [cytosol] + H+ [cytosol] + 1,2-ditetradecanoyl-sn-glycerol 3-phosphate [periplasm] + Phosphate [cytosol]

280. Phosphatidate transport via ABC system (n-C14:1, periplasm)
   ATP [cytosol] + H2O [cytosol] + 1,2-ditetradec-7-enoyl-sn-glycerol 3-phosphate [cytosol] => ADP [cytosol] + H+ [cytosol] + 1,2-ditetradec-7-enoyl-sn-glycerol 3-phosphate [periplasm] + Phosphate [cytosol]

281. Phosphatidate transport via ABC system (n-C16:0, periplasm)
   ATP [cytosol] + H2O [cytosol] + 1,2-dihexadecanoyl-sn-glycerol 3-phosphate [cytosol] => ADP [cytosol] + H+ [cytosol] + 1,2-dihexadecanoyl-sn-glycerol 3-phosphate [periplasm] + Phosphate [cytosol]

282. Phosphatidate transport via ABC system (n-C16:1, periplasm)
   ATP [cytosol] + H2O [cytosol] + 1,2-dihexadec-9-enoyl-sn-glycerol 3-phosphate [cytosol] => ADP [cytosol] + H+ [cytosol] + 1,2-dihexadec-9-enoyl-sn-glycerol 3-phosphate [periplasm] + Phosphate [cytosol]

283. Phosphatidate transport via ABC system (n-C18:0, periplasm)
   ATP [cytosol] + H2O [cytosol] + 1,2-dioctadecanoyl-sn-glycerol 3-phosphate [cytosol] => ADP [cytosol] + H+ [cytosol] + 1,2-dioctadecanoyl-sn-glycerol 3-phosphate [periplasm] + Phosphate [cytosol]

284. Phosphatidate transport via ABC system (n-C18:1, periplasm)
   ATP [cytosol] + H2O [cytosol] + 1,2-dioctadec-11-enoyl-sn-glycerol 3-phosphate [cytosol] => ADP [cytosol] + H+ [cytosol] + 1,2-dioctadec-11-enoyl-sn-glycerol 3-phosphate [periplasm] + Phosphate [cytosol]

285. Phenylacetaldehyde reversible transport via proton symport (periplasm)
   H+ [periplasm] + Phenylacetaldehyde [periplasm] => H+ [cytosol] + Phenylacetaldehyde [cytosol]

286. Phenylacetic acid transport via sodium symport MSF
   Sodium [periplasm] + Phenylacetic acid [periplasm] <=> Sodium [cytosol] + Phenylacetic acid [cytosol]

287. Phosphatidylethanolamine transport via ABC system (n-C12:0, periplasm)
   ATP [cytosol] + H2O [cytosol] + Phosphatidylethanolamine (didodecanoyl, n-C12:0) [cytosol] => ADP [cytosol] + H+ [cytosol] + Phosphatidylethanolamine (didodecanoyl, n-C12:0) [periplasm] + Phosphate [cytosol]

288. Phosphatidylethanolamine transport via ABC system (n-C14:0, periplasm)
   ATP [cytosol] + H2O [cytosol] + Phosphatidylethanolamine (ditetradecanoyl, n-C14:0) [cytosol] => ADP [cytosol] + H+ [cytosol] + Phosphatidylethanolamine (ditetradecanoyl, n-C14:0) [periplasm] + Phosphate [cytosol]

289. Phosphatidylethanolamine transport via ABC system (n-C14:1, periplasm)
   ATP [cytosol] + H2O [cytosol] + Phosphatidylethanolamine (ditetradec-7-enoyl, n-C14:1) [cytosol] => ADP [cytosol] + H+ [cytosol] + Phosphatidylethanolamine (ditetradec-7-enoyl, n-C14:1) [periplasm] + Phosphate [cytosol]

290. Phosphatidylethanolamine transport via ABC system (n-C16:0, periplasm)
   ATP [cytosol] + H2O [cytosol] + Phosphatidylethanolamine (dihexadecanoyl, n-C16:0) [cytosol] => ADP [cytosol] + H+ [cytosol] + Phosphatidylethanolamine (dihexadecanoyl, n-C16:0) [periplasm] + Phosphate [cytosol]

291. Phosphatidylethanolamine transport via ABC system (n-C16:1, periplasm)
   ATP [cytosol] + H2O [cytosol] + Phosphatidylethanolamine (dihexadec-9enoyl, n-C16:1) [cytosol] => ADP [cytosol] + H+ [cytosol] + Phosphatidylethanolamine (dihexadec-9enoyl, n-C16:1) [periplasm] + Phosphate [cytosol]

292. Phosphatidylethanolamine transport via ABC system (n-C18:0, periplasm)
   ATP [cytosol] + H2O [cytosol] + Phosphatidylethanolamine (dioctadecanoyl, n-C18:0) [cytosol] => ADP [cytosol] + H+ [cytosol] + Phosphatidylethanolamine (dioctadecanoyl, n-C18:0) [periplasm] + Phosphate [cytosol]

293. Phosphatidylethanolamine transport via ABC system (n-C18:1, periplasm)
   ATP [cytosol] + H2O [cytosol] + Phosphatidylethanolamine (dioctadec-11-enoyl, n-C18:1) [cytosol] => ADP [cytosol] + H+ [cytosol] + Phosphatidylethanolamine (dioctadec-11-enoyl, n-C18:1) [periplasm] + Phosphate [cytosol]

294. Phosphoenolpyruvate phosphate antiporter periplasm
   Phosphoenolpyruvate [periplasm] + Phosphate [cytosol] => Phosphoenolpyruvate [cytosol] + Phosphate [periplasm]

295. N-Acetyl-D-glucosamine transport via PEP:Pyr PTS  (periplasm)
   N-Acetyl-D-glucosamine [periplasm] + Phosphoenolpyruvate [cytosol] => N-Acetyl-D-glucosamine 6-phosphate [cytosol] + Pyruvate [cytosol]

296. N-acetyl-D-mannosamine transport via PTS  (periplasm)
   N-Acetyl-D-mannosamine [periplasm] + Phosphoenolpyruvate [cytosol] => N-Acetyl-D-mannosamine 6-phosphate [cytosol] + Pyruvate [cytosol]

297. N-acetylmuramate transport via PEP:Pyr PTS (periplasm)
   N-Acetylmuramate [periplasm] + Phosphoenolpyruvate [cytosol] => N-acetylmuramate 6-phosphate [cytosol] + Pyruvate [cytosol]

298. Arbutin transport via PEP:Pyr PTS (periplasm)
   Arbutin [periplasm] + Phosphoenolpyruvate [cytosol] => Arbutin 6-phosphate [cytosol] + Pyruvate [cytosol]

299. L-ascorbate transport via PEP:Pyr PTS (periplasm)
   L-Ascorbate [periplasm] + Phosphoenolpyruvate [cytosol] => L-ascorbate-6-phosphate [cytosol] + Pyruvate [cytosol]

300. Cellobiose transport via PEPPyr PTS
   Cellobiose [extracellular space] + Phosphoenolpyruvate [cytosol] => 6-Phospho-beta-D-glucosyl-(1,4)-D-glucose [cytosol] + Pyruvate [cytosol]

301. Chitobiose transport via PEP:Pyr PTS (periplasm)
   N,N'-diacetylchitobiose [periplasm] + Phosphoenolpyruvate [cytosol] => Diacetylchitobiose-6-phosphate [cytosol] + Pyruvate [cytosol]

302. Fructose transport via PEP:Pyr PTS (f6p generating) (periplasm)
   D-Fructose [periplasm] + Phosphoenolpyruvate [cytosol] => D-Fructose 6-phosphate [cytosol] + Pyruvate [cytosol]

303. D-fructose transport via PEP:Pyr PTS (periplasm)
   D-Fructose [periplasm] + Phosphoenolpyruvate [cytosol] => D-Fructose 1-phosphate [cytosol] + Pyruvate [cytosol]

304. Galactitol transport via PEP:Pyr PTS (periplasm)
   Galactitol [periplasm] + Phosphoenolpyruvate [cytosol] => Galactitol 1-phosphate [cytosol] + Pyruvate [cytosol]

305. D-glucosamine transport via PEP:Pyr PTS (periplasm)
   D-Glucosamine [periplasm] + Phosphoenolpyruvate [cytosol] => D-Glucosamine 6-phosphate [cytosol] + Pyruvate [cytosol]

306. D-glucose transport via PEP:Pyr PTS (periplasm)
   D-Glucose [periplasm] + Phosphoenolpyruvate [cytosol] => D-Glucose 6-phosphate [cytosol] + Pyruvate [cytosol]

307. Maltose transport via PEP:Pyr PTS (periplasm)
   Maltose [periplasm] + Phosphoenolpyruvate [cytosol] => Maltose 6'-phosphate [cytosol] + Pyruvate [cytosol]

308. 2-O-alpha-mannosyl-D-glycerate transport via PEP:Pyr PTS (periplasm)
   2(alpha-D-Mannosyl)-D-glycerate [periplasm] + Phosphoenolpyruvate [cytosol] => 2(alpha-D-Mannosyl-6-phosphate)-D-glycerate [cytosol] + Pyruvate [cytosol]

309. D-mannose transport via PEP:Pyr PTS (periplasm)
   D-Mannose [periplasm] + Phosphoenolpyruvate [cytosol] => D-Mannose 6-phosphate [cytosol] + Pyruvate [cytosol]

310. Mannitol transport via PEP:Pyr PTS (periplasm)
   D-Mannitol [periplasm] + Phosphoenolpyruvate [cytosol] => D-Mannitol 1-phosphate [cytosol] + Pyruvate [cytosol]

311. D-sorbitol transport via PEP:Pyr PTS (periplasm)
   Phosphoenolpyruvate [cytosol] + D-Sorbitol [periplasm] => Pyruvate [cytosol] + D-Sorbitol 6-phosphate [cytosol]

312. Sucrose transport via PEP:Pyr  (periplasm)
   Phosphoenolpyruvate [cytosol] + Sucrose [periplasm] => Pyruvate [cytosol] + Sucrose 6-phosphate [cytosol]

313. D Tagatose transport via PEPPyr PTS periplasm
   Phosphoenolpyruvate [cytosol] + D-Tagatose [periplasm] => Pyruvate [cytosol] + D-Tagatose-1-phosphate [cytosol]

314. Trehalose transport via PEP:Pyr PTS (periplasm), EC 2.7.1.69
   Phosphoenolpyruvate [cytosol] + Trehalose [periplasm] => Pyruvate [cytosol] + Alpha,alpha'-Trehalose 6-phosphate [cytosol]

315. Phosphatidylglycerol transport via ABC system (n-C12:0, periplasm)
   ATP [cytosol] + H2O [cytosol] + Phosphatidylglycerol (didodecanoyl, n-C12:0) [cytosol] => ADP [cytosol] + H+ [cytosol] + Phosphatidylglycerol (didodecanoyl, n-C12:0) [periplasm] + Phosphate [cytosol]

316. Phosphatidylglycerol transport via ABC system (n-C14:0, periplasm)
   ATP [cytosol] + H2O [cytosol] + Phosphatidylglycerol (ditetradecanoyl, n-C14:0) [cytosol] => ADP [cytosol] + H+ [cytosol] + Phosphatidylglycerol (ditetradecanoyl, n-C14:0) [periplasm] + Phosphate [cytosol]

317. Phosphatidylglycerol transport via ABC system (n-C14:1, periplasm)
   ATP [cytosol] + H2O [cytosol] + Phosphatidylglycerol (ditetradec-7-enoyl, n-C14:1) [cytosol] => ADP [cytosol] + H+ [cytosol] + Phosphatidylglycerol (ditetradec-7-enoyl, n-C14:1) [periplasm] + Phosphate [cytosol]

318. Phosphatidylglycerol transport via ABC system (n-C16:0, periplasm)
   ATP [cytosol] + H2O [cytosol] + Phosphatidylglycerol (dihexadecanoyl, n-C16:0) [cytosol] => ADP [cytosol] + H+ [cytosol] + Phosphatidylglycerol (dihexadecanoyl, n-C16:0) [periplasm] + Phosphate [cytosol]

319. Phosphatidylglycerol transport via ABC system (n-C16:1, periplasm)
   ATP [cytosol] + H2O [cytosol] + Phosphatidylglycerol (dihexadec-9-enoyl, n-C16:1) [cytosol] => ADP [cytosol] + H+ [cytosol] + Phosphatidylglycerol (dihexadec-9-enoyl, n-C16:1) [periplasm] + Phosphate [cytosol]

320. Phosphatidylglycerol transport via ABC system (n-C18:0, periplasm)
   ATP [cytosol] + H2O [cytosol] + Phosphatidylglycerol (dioctadecanoyl, n-C18:0) [cytosol] => ADP [cytosol] + H+ [cytosol] + Phosphatidylglycerol (dioctadecanoyl, n-C18:0) [periplasm] + Phosphate [cytosol]

321. Phosphatidylglycerol transport via ABC system (n-C18:1, periplasm)
   ATP [cytosol] + H2O [cytosol] + Phosphatidylglycerol (dioctadec-11-enoyl, n-C18:1) [cytosol] => ADP [cytosol] + H+ [cytosol] + Phosphatidylglycerol (dioctadec-11-enoyl, n-C18:1) [periplasm] + Phosphate [cytosol]

322. Phosphatidylglycerophosphate transport via ABC system (n-C12:0, periplasm)
   ATP [cytosol] + H2O [cytosol] + Phosphatidylglycerophosphate (didodecanoyl, n-C12:0) [cytosol] => ADP [cytosol] + H+ [cytosol] + Phosphatidylglycerophosphate (didodecanoyl, n-C12:0) [periplasm] + Phosphate [cytosol]

323. Phosphatidylglycerophosphate transport via ABC system (n-C14:0, periplasm)
   ATP [cytosol] + H2O [cytosol] + Phosphatidylglycerophosphate (ditetradecanoyl, n-C14:0) [cytosol] => ADP [cytosol] + H+ [cytosol] + Phosphatidylglycerophosphate (ditetradecanoyl, n-C14:0) [periplasm] + Phosphate [cytosol]

324. Phosphatidylglycerophosphate transport via ABC system (n-C14:1, periplasm)
   ATP [cytosol] + H2O [cytosol] + Phosphatidylglycerophosphate (ditetradec-7-enoyl, n-C14:1) [cytosol] => ADP [cytosol] + H+ [cytosol] + Phosphatidylglycerophosphate (ditetradec-7-enoyl, n-C14:1) [periplasm] + Phosphate [cytosol]

325. Phosphatidylglycerophosphate transport via ABC system (n-C16:0, periplasm)
   ATP [cytosol] + H2O [cytosol] + Phosphatidylglycerophosphate (dihexadecanoyl, n-C16:0) [cytosol] => ADP [cytosol] + H+ [cytosol] + Phosphatidylglycerophosphate (dihexadecanoyl, n-C16:0) [periplasm] + Phosphate [cytosol]

326. Phosphatidylglycerophosphate transport via ABC system (n-C16:1, periplasm)
   ATP [cytosol] + H2O [cytosol] + Phosphatidylglycerophosphate (dihexadec-9-enoyl, n-C16:1) [cytosol] => ADP [cytosol] + H+ [cytosol] + Phosphatidylglycerophosphate (dihexadec-9-enoyl, n-C16:1) [periplasm] + Phosphate [cytosol]

327. Phosphatidylglycerophosphate transport via ABC system (n-C18:0, periplasm)
   ATP [cytosol] + H2O [cytosol] + Phosphatidylglycerophosphate (dioctadecanoyl, n-C18:0) [cytosol] => ADP [cytosol] + H+ [cytosol] + Phosphatidylglycerophosphate (dioctadecanoyl, n-C18:0) [periplasm] + Phosphate [cytosol]

328. Phosphatidylglycerophosphate transport via ABC system (n-C18:1, periplasm)
   ATP [cytosol] + H2O [cytosol] + Phosphatidylglycerophosphate (dioctadec-11-enoyl, n-C18:1) [cytosol] => ADP [cytosol] + H+ [cytosol] + Phosphatidylglycerophosphate (dioctadec-11-enoyl, n-C18:1) [periplasm] + Phosphate [cytosol]

329. Phenol transport in via proton symport (periplasm)
   H+ [periplasm] + Phenol [periplasm] => H+ [cytosol] + Phenol [cytosol]

Subsystem: Transport, Inner Membrane